One subsystem of Model Exported from COBRA Toolbox (hongzhonglu/yeast_GEM_multi_omics_analysis), a genome-scale metabolic model of Saccharomyces cerevisiae S288C: 20 reactions and 23 genes.

1. 5'-methylthioadenosine phosphorylase
   5'-S-methyl-5'-thioadenosine + phosphate → adenine + S-methyl-5-thio-alpha-D-ribose 1-phosphate  (cytoplasm)
   Genes: MEU1 [YLR017W]

2. 5-methylthioribose-1-phosphate isomerase
   S-methyl-5-thio-alpha-D-ribose 1-phosphate ⇌ S-methyl-5-thio-D-ribulose 1-phosphate  (cytoplasm)
   Genes: MRI1 [YPR118W]

3. 5-methylthio-5-deoxy-D-ribulose 1-phosphate dehydratase
   S-methyl-5-thio-D-ribulose 1-phosphate → 5-(methylsulfanyl)-2,3-dioxopentyl phosphate + H2O  (cytoplasm)
   Genes: MDE1 [YJR024C]
   Note: MetaNetX ID curated (PR #220)

4. 2,3-diketo-5-methylthio-1-phosphopentane degradation reaction
   5-(methylsulfanyl)-2,3-dioxopentyl phosphate + 3 H2O → 4-methylthio-2-oxobutanoate + formate + 6 H+ + phosphate  (cytoplasm)
   Genes: UTR4 [YEL038W] and ADI1 [YMR009W]

5. 2-keto-4-methylthiobutyrate transamination
   4-methylthio-2-oxobutanoate + L-glutamate → 2-oxoglutarate + L-methionine  (cytoplasm)
   Genes: BAT1 [YHR208W] or BAT2 [YJR148W] or ARO8 [YGL202W] or ARO9 [YHR137W]

6. 2-aminobutanoate:2-oxoglutarate aminotransferase
   2-oxobutanoate + L-glutamate ⇌ 2-oxoglutarate + 2-aminobutanoate  (cytoplasm)
   Note: added after the Biolog update (PR #149); 2-aminobutanoate_N Source

7. methionine adenosyltransferase
   ATP + H2O + L-methionine → diphosphate + phosphate + S-adenosyl-L-methionine  (cytoplasm)
   Genes: SAM2 [YDR502C] or SAM1 [YLR180W]

8. diphthine synthase
   2-(3-amino-3-carboxypropyl)-L-histidine + S-adenosyl-L-methionine → 2-[3-carboxy-3-(methylammonio)propyl]-L-histidine + H+ + S-adenosyl-L-homocysteine  (cytoplasm)
   Genes: DPH5 [YLR172C]

9. adenosylhomocysteinase
   H2O + S-adenosyl-L-homocysteine → adenosine + L-homocysteine  (cytoplasm)
   Genes: SAH1 [YER043C]

10. homocysteine S-methyltransferase
   L-homocysteine + S-adenosyl-L-methionine → H+ + L-methionine + S-adenosyl-L-homocysteine  (cytoplasm)
   Genes: MHT1 [YLL062C] or SAM4 [YPL273W]

11. N-Acyl-Aliphatic-L-Amino Acid Amidohydrolase
   H2O + N(alpha)-acetyl-L-methionine ⇌ acetate + L-methionine  (cytoplasm)
   Note: added after the Biolog update (PR #149); N(alpha)-acetyl-L-methionine_S Source

12. methionine synthase
   5-methyltetrahydrofolate + L-homocysteine → L-methionine + THF  (cytoplasm)
   Genes: MET6 [YER091C]
   Note: model.S(601,584) curated (PR #222)

13. Iron sulfur cluster assembly protein 2, mitochondrial (Iron sulfur cluster scaffold protein 2)
   S-sulfanyl-[L-cysteine desulfurase] + [disordered-form [Fe-S] cluster scaffold protein] → S-sulfanyl-[cysteine desulfurase]-[disordered-form scaffold protein] complex  (cytoplasm)
   Genes: ISU2 [YOR226C] or ISU1 [YPL135W]
   Note: added after new annotation (PR #142)

14. 3-Sulfino-L-alanine 4-carboxy-lyase
   H2O + 3-sulfino-L-alanine → H+ + L-alanine + sulphite  (cytoplasm)

15. Amino-Acid N-Acetyltransferase
   CoA + H+ + N-acetyl-L-cysteine ⇌ acetyl-CoA + L-cysteine  (cytoplasm)

16. homoserine O-trans-acetylase
   acetyl-CoA + L-homoserine → CoA + O-acetyl-L-homoserine  (cytoplasm)
   Genes: MET2 [YNL277W]

17. O-acetylhomoserine (thiol)-lyase
   hydrogen sulfide + O-acetyl-L-homoserine → acetate + L-homocysteine  (cytoplasm)
   Genes: MET17 [YLR303W]
   Note: model.S(601,655) curated (PR #222)

18. O-succinylhomoserine lyase (L-cysteine)
   L-cysteine + O-succinyl-L-homoserine ⇌ H+ + L-cystathionine + succinate  (cytoplasm)
   Genes: HSU1 [YLL058W] or YML082W or CYS3 [YAL012W]

19. cystathionine g-lyase
   H2O + L-cystathionine → 2-oxobutanoate + ammonium + L-cysteine  (cytoplasm)
   Genes: CYS3 [YAL012W]

20. L-cysteate bisulfite-lyase (deaminating)
   H2O + L-cysteate → ammonium + H+ + pyruvate + sulphite  (cytoplasm)

Subsystem: Cysteine and methionine metabolism